One subsystem of SRR9275361.asm1 (Gibbons-Lab/2021_microbiome_course_data), a genome-scale metabolic model of an organism or community that the file does not name: 6 reactions and 4 genes.
The model file names no subsystems; reactions are grouped by the subsystem or pathway that their identifiers have in BiGG, VMH, KEGG or MetaCyc, so a group may be only a fragment of its pathway.

1. 3-hydroxyacyl-CoA dehydratase (3-hydroxyisobutyryl-CoA) (mitochondria), EC 4.2.1.17
   2-Methylprop-2-enoyl-CoA + H2O → (S)-3-Hydroxyisobutyryl-CoA  (cytosol)

2. Methylcrotonoyl-CoA carboxylase, EC 6.4.1.4
   3-Methylbut-2-enoyl-CoA + ATP + Bicarbonate → 3-Methylglutaconyl-CoA + ADP + H+ + Phosphate  (cytosol)
   Genes: k141_69_2 or (k141_69_2 and k141_69_3)

3. Methylglutaconyl-CoA hydratase, EC 4.2.1.18
   3-Methylglutaconyl-CoA + H2O ⇌ Hydroxymethylglutaryl CoA  (cytosol)

4. 2-oxoisovalerate dehydrogenase (acylating; 4-methyl-2-oxopentaoate), EC 1.2.1.25
   4-Methyl-2-oxopentanoate + CoA + NAD+ ⇌ CO2 + Isovaleryl-CoA + NADH  (cytosol)
   Genes: k141_0_10 or k141_74_13

5. 2-oxoisovalerate dehydrogenase (acylating; 3-methyl-2-oxobutanoate), EC 1.2.1.25
   3-Methyl-2-oxobutanoate + CoA + NAD+ → CO2 + Isobutyryl-CoA + NADH  (cytosol)
   Genes: k141_0_10 or k141_74_13

6. 2-oxoisovalerate dehydrogenase (acylating; 3-methyl-2-oxopentanoate), EC 1.2.1.25
   (S)-3-Methyl-2-oxopentanoate + CoA + NAD+ → 2-Methylbutanoyl-CoA + CO2 + NADH  (cytosol)
   Genes: k141_0_10 or k141_74_13

Subsystem: Valine, leucine and isoleucine degradation